Metabolic pathways - Parabacteroides distasonis (part 3 of 6)
KEGG pathway pdi01100
Organism: Parabacteroides distasonis (Prokaryotes > Bacteria > Bacteroidota > Parabacteroides)
Derived from the reference map by orthology, which does not show that the pathway is active here.

Citrate cycle (TCA cycle, Krebs cycle) (module M00009, partly present):
Step 5: [Dihydrolipoyllysine-residue succinyltransferase] S-succinyldihydrolipoyllysine => Succinyl-CoA + Enzyme N6-(dihydrolipoyl)lysine. Succinyl-CoA + Enzyme N6-(dihydrolipoyl)lysine <=> CoA + [Dihydrolipoyllysine-residue succinyltransferase] S-succinyldihydrolipoyllysine (R02570, EC 2.3.1.61). Catalysed by 2-oxoglutarate dehydrogenase E2 component (dihydrolipoamide succinyltransferase): BDI_0688.
Step 6: Enzyme N6-(dihydrolipoyl)lysine <=> Enzyme N6-(lipoyl)lysine. Enzyme N6-(dihydrolipoyl)lysine + NAD+ <=> Enzyme N6-(lipoyl)lysine + NADH + H+ (R07618, EC 1.8.1.4). Catalysed by dihydrolipoyl dehydrogenase: BDI_0690, BDI_3052.
Alternative to steps 4-5: 2-Oxoglutarate <=> Succinyl-CoA. 2 Reduced ferredoxin + Succinyl-CoA + CO2 + 2 H+ <=> 2 Oxidized ferredoxin + 2-Oxoglutarate + CoA (R01197, EC 1.2.7.11, 1.2.7.3). Catalysed by 2-oxoglutarate/2-oxoacid ferredoxin oxidoreductase subunit alpha: BDI_1391, BDI_2807; 2-oxoglutarate/2-oxoacid ferredoxin oxidoreductase subunit beta: BDI_1392, BDI_2806; 2-oxoglutarate ferredoxin oxidoreductase subunit gamma: BDI_1393.
Step 7: Succinyl-CoA <=> Succinate. Reaction R00405 or R00432 or R00727 or R10343. No gene is listed for this step.
Step 8: Succinate <=> Fumarate. Quinone + Succinate <=> Hydroquinone + Fumarate (R02164, EC 1.3.5.1). Catalysed by succinate dehydrogenase flavoprotein subunit: BDI_3209; succinate dehydrogenase iron-sulfur subunit: BDI_3208; succinate dehydrogenase cytochrome b subunit: BDI_3210.
Step 9: Fumarate <=> (S)-Malate. (S)-Malate <=> Fumarate + H2O (R01082, EC 4.2.1.2). Catalysed by fumarate hydratase, class I: BDI_2765; fumarate hydratase, class II: BDI_1650.
Step 10: (S)-Malate <=> Oxaloacetate. (S)-Malate + NAD+ <=> Oxaloacetate + NADH + H+ (R00342, EC 1.1.1.37). Catalysed by malate dehydrogenase: BDI_0389, BDI_0711.

De novo purine biosynthesis, PRPP + glutamine => IMP (module M00048, partly present):
Step 1: 5-Phospho-alpha-D-ribose 1-diphosphate + L-Glutamine <=> 5-Phosphoribosylamine. 5-Phosphoribosylamine + Diphosphate + L-Glutamate <=> L-Glutamine + 5-Phospho-alpha-D-ribose 1-diphosphate + H2O (R01072, EC 2.4.2.14). Catalysed by amidophosphoribosyltransferase: BDI_0310, BDI_0578.
Step 2: 5-Phosphoribosylamine <=> 5'-Phosphoribosylglycinamide. ATP + 5-Phosphoribosylamine + Glycine <=> ADP + Orthophosphate + 5'-Phosphoribosylglycinamide (R04144, EC 6.3.4.13). Catalysed by phosphoribosylamine---glycine ligase: BDI_3095.
Step 3: 5'-Phosphoribosylglycinamide <=> 5'-Phosphoribosyl-N-formylglycinamide. 10-Formyltetrahydrofolate + 5'-Phosphoribosylglycinamide <=> Tetrahydrofolate + 5'-Phosphoribosyl-N-formylglycinamide (R04325, EC 2.1.2.2). Catalysed by phosphoribosylglycinamide formyltransferase 1: BDI_2826. Alternatively: Formate + ATP + 5'-Phosphoribosylglycinamide <=> ADP + Orthophosphate + 5'-Phosphoribosyl-N-formylglycinamide (R06974, EC 6.3.1.21). Catalysed by phosphoribosylglycinamide formyltransferase 2: BDI_3578.
Step 4: 5'-Phosphoribosyl-N-formylglycinamide <=> 2-(Formamido)-N1-(5'-phosphoribosyl)acetamidine. ATP + 5'-Phosphoribosyl-N-formylglycinamide + L-Glutamine + H2O <=> ADP + Orthophosphate + 2-(Formamido)-N1-(5'-phosphoribosyl)acetamidine + L-Glutamate (R04463, EC 6.3.5.3). Catalysed by phosphoribosylformylglycinamidine synthase: BDI_2525.
Step 5: 2-(Formamido)-N1-(5'-phosphoribosyl)acetamidine <=> Aminoimidazole ribotide. ATP + 2-(Formamido)-N1-(5'-phosphoribosyl)acetamidine <=> ADP + Orthophosphate + Aminoimidazole ribotide (R04208, EC 6.3.3.1). Catalysed by phosphoribosylformylglycinamidine cyclo-ligase: BDI_2101.
Step 6: Aminoimidazole ribotide <=> 5-Carboxyamino-1-(5-phospho-D-ribosyl)imidazole. Reaction R07404. No gene is listed for this step.
Step 7: 5-Carboxyamino-1-(5-phospho-D-ribosyl)imidazole <=> 1-(5-Phospho-D-ribosyl)-5-amino-4-imidazolecarboxylate (R07405, EC 5.4.99.18). Catalysed by 5-(carboxyamino)imidazole ribonucleotide mutase: BDI_3172.
Step 8: 1-(5-Phospho-D-ribosyl)-5-amino-4-imidazolecarboxylate <=> 1-(5'-Phosphoribosyl)-5-amino-4-(N-succinocarboxamide)-imidazole. ATP + 1-(5-Phospho-D-ribosyl)-5-amino-4-imidazolecarboxylate + L-Aspartate <=> ADP + Orthophosphate + 1-(5'-Phosphoribosyl)-5-amino-4-(N-succinocarboxamide)-imidazole (R04591, EC 6.3.2.6). Catalysed by phosphoribosylaminoimidazole-succinocarboxamide synthase: BDI_1987.
Step 9: 1-(5'-Phosphoribosyl)-5-amino-4-(N-succinocarboxamide)-imidazole <=> 1-(5'-Phosphoribosyl)-5-amino-4-imidazolecarboxamide. 1-(5'-Phosphoribosyl)-5-amino-4-(N-succinocarboxamide)-imidazole <=> Fumarate + 1-(5'-Phosphoribosyl)-5-amino-4-imidazolecarboxamide (R04559, EC 4.3.2.2). Catalysed by adenylosuccinate lyase: BDI_3725.
Step 10: 1-(5'-Phosphoribosyl)-5-amino-4-imidazolecarboxamide <=> 1-(5'-Phosphoribosyl)-5-formamido-4-imidazolecarboxamide. 10-Formyltetrahydrofolate + 1-(5'-Phosphoribosyl)-5-amino-4-imidazolecarboxamide <=> Tetrahydrofolate + 1-(5'-Phosphoribosyl)-5-formamido-4-imidazolecarboxamide (R04560, EC 2.1.2.3). Catalysed by phosphoribosylaminoimidazolecarboxamide formyltransferase / IMP cyclohydrolase: BDI_1885.
Step 11: 1-(5'-Phosphoribosyl)-5-formamido-4-imidazolecarboxamide <=> IMP. IMP + H2O <=> 1-(5'-Phosphoribosyl)-5-formamido-4-imidazolecarboxamide (R01127, EC 3.5.4.10). Catalysed by phosphoribosylaminoimidazolecarboxamide formyltransferase / IMP cyclohydrolase: BDI_1885.

Reductive citrate cycle (Arnon-Buchanan cycle) (module M00173, partly present):
Step 1: Acetyl-CoA <=> Pyruvate. 2 Reduced ferredoxin + Acetyl-CoA + CO2 + 2 H+ <=> 2 Oxidized ferredoxin + Pyruvate + CoA (R01196, EC 1.2.7.11). Catalysed by 2-oxoglutarate/2-oxoacid ferredoxin oxidoreductase subunit alpha: BDI_1391, BDI_2807; 2-oxoglutarate/2-oxoacid ferredoxin oxidoreductase subunit beta: BDI_1392, BDI_2806.
Step 2: Pyruvate <=> Phosphoenolpyruvate. Reaction R00206 (BDI_1031), as in step 2 of module M00169.
Step 3: Phosphoenolpyruvate <=> Oxaloacetate. Reaction R00345. No gene is listed for this step.
Alternative to steps 2-3: Pyruvate <=> Oxaloacetate. ATP + Pyruvate + HCO3- <=> ADP + Orthophosphate + Oxaloacetate (R00344, EC 6.4.1.1). Catalysed by pyruvate carboxylase subunit B: BDI_2683.
Step 4: Oxaloacetate <=> (S)-Malate. Reaction R00342 (BDI_0389, BDI_0711), as in step 10 of module M00009.
Step 5: (S)-Malate <=> Fumarate. Reaction R01082 (BDI_2765, BDI_1650), as in step 9 of module M00009.
Step 6: Fumarate <=> Succinate. Reaction R02164 (BDI_3209, BDI_3208, BDI_3210), as in step 8 of module M00009.
Step 7: Succinate <=> Succinyl-CoA. Reaction R00405. No gene is listed for this step.
Step 8: Succinyl-CoA <=> 2-Oxoglutarate. Reaction R01197 (BDI_1391, BDI_2807, BDI_1392, BDI_2806, BDI_1393), as in the alternative to steps 4-5 of module M00009.
Step 9: 2-Oxoglutarate <=> Isocitrate. Reaction R00267 (BDI_1075), as in step 3 of module M00010.
Step 10: Isocitrate <=> cis-Aconitate. Reaction R01900 (BDI_1074), as in step 2 of module M00010.
Step 11: cis-Aconitate <=> Citrate. Reaction R01325 (BDI_1074), as in step 2 of module M00010.
Step 12: Citrate <=> (3S)-Citryl-CoA. Reaction R01322. No gene is listed for this step.
Step 13: (3S)-Citryl-CoA <=> Oxaloacetate + Acetyl-CoA. Reaction R00354. No gene is listed for this step.

KDO2-lipid A biosynthesis, Raetz pathway, LpxL-LpxM type (module M00060, partly present):
Step 1: UDP-N-acetyl-alpha-D-glucosamine <=> UDP-3-O-(3-hydroxytetradecanoyl)-N-acetylglucosamine. (3R)-3-Hydroxytetradecanoyl-[acyl-carrier protein] + UDP-N-acetyl-alpha-D-glucosamine <=> Acyl-carrier protein + UDP-3-O-(3-hydroxytetradecanoyl)-N-acetylglucosamine (R04567, EC 2.3.1.129). Catalysed by UDP-N-acetylglucosamine acyltransferase: BDI_2106.
Step 2: UDP-3-O-(3-hydroxytetradecanoyl)-N-acetylglucosamine <=> UDP-3-O-(3-hydroxytetradecanoyl)-D-glucosamine. UDP-3-O-(3-hydroxytetradecanoyl)-N-acetylglucosamine + H2O <=> UDP-3-O-(3-hydroxytetradecanoyl)-D-glucosamine + Acetate (R04587, EC 3.5.1.108). Catalysed by UDP-3-O-[3-hydroxymyristoyl] N-acetylglucosamine deacetylase / 3-hydroxyacyl-[acyl-carrier-protein] dehydratase: BDI_2105.
Step 3: UDP-3-O-(3-hydroxytetradecanoyl)-D-glucosamine <=> UDP-2,3-bis(3-hydroxytetradecanoyl)glucosamine. UDP-3-O-(3-hydroxytetradecanoyl)-D-glucosamine + (3R)-3-Hydroxytetradecanoyl-[acyl-carrier protein] <=> UDP-2,3-bis(3-hydroxytetradecanoyl)glucosamine + Acyl-carrier protein (R04550, EC 2.3.1.191). Catalysed by UDP-3-O-[3-hydroxymyristoyl] glucosamine N-acyltransferase: BDI_2104.
Step 4: UDP-2,3-bis(3-hydroxytetradecanoyl)glucosamine <=> Lipid X. UDP-2,3-bis(3-hydroxytetradecanoyl)glucosamine + H2O <=> UMP + Lipid X (R04549, EC 3.6.1.54). Catalysed by UDP-2,3-diacylglucosamine hydrolase: BDI_2591.
Step 5: UDP-2,3-bis(3-hydroxytetradecanoyl)glucosamine + Lipid X <=> Lipid A disaccharide. UDP-2,3-bis(3-hydroxytetradecanoyl)glucosamine + Lipid X <=> UDP + Lipid A disaccharide (R04606, EC 2.4.1.182). Catalysed by lipid-A-disaccharide synthase: BDI_2636.
Step 6: Lipid A disaccharide <=> 2,3,2'3'-Tetrakis(3-hydroxytetradecanoyl)-D-glucosaminyl-1,6-beta-D-glucosamine 1,4'-bisphosphate. ATP + Lipid A disaccharide <=> ADP + 2,3,2'3'-Tetrakis(3-hydroxytetradecanoyl)-D-glucosaminyl-1,6-beta-D-glucosamine 1,4'-bisphosphate (R04657, EC 2.7.1.130). Catalysed by tetraacyldisaccharide 4'-kinase: BDI_3942.
Step 7: 2,3,2'3'-Tetrakis(3-hydroxytetradecanoyl)-D-glucosaminyl-1,6-beta-D-glucosamine 1,4'-bisphosphate <=> 3-Deoxy-D-manno-octulosonyl-lipid IV(A). 2,3,2'3'-Tetrakis(3-hydroxytetradecanoyl)-D-glucosaminyl-1,6-beta-D-glucosamine 1,4'-bisphosphate + CMP-3-deoxy-D-manno-octulosonate <=> 3-Deoxy-D-manno-octulosonyl-lipid IV(A) + CMP (R04658, EC 2.4.99.12). Catalysed by 3-deoxy-D-manno-octulosonic-acid transferase: BDI_2288.
Step 8: 3-Deoxy-D-manno-octulosonyl-lipid IV(A) <=> KDO2-lipid IVA. 3-Deoxy-D-manno-octulosonyl-lipid IV(A) + CMP-3-deoxy-D-manno-octulosonate <=> KDO2-lipid IVA + CMP (R05074, EC 2.4.99.13). Catalysed by 3-deoxy-D-manno-octulosonic-acid transferase: BDI_2288.
Step 9: KDO2-lipid IVA <=> Lauroyl-KDO2-lipid IV(A). Dodecanoyl-[acyl-carrier protein] + KDO2-lipid IVA <=> Lauroyl-KDO2-lipid IV(A) + Acyl-carrier protein (R05146, EC 2.3.1.241). Catalysed by Kdo2-lipid IVA lauroyltransferase/acyltransferase: BDI_0047.
Step 10: Lauroyl-KDO2-lipid IV(A) <=> KDO2-lipid A. Reaction R05075. No gene is listed for this step.

Deoxyribonucleotide biosynthesis, ADP/GDP/CDP/UDP => dATP/dGTP/dCTP/dUTP (module M00053, partly present):
Step 1: ADP <=> dADP. dADP + Thioredoxin disulfide + H2O <=> Thioredoxin + ADP (R02017, EC 1.17.4.1). Catalysed by ribonucleoside-diphosphate reductase alpha chain: BDI_0002.
Step 2: dADP <=> dATP. ATP + dADP <=> ADP + dATP (R01137, EC 2.7.4.6). Catalysed by nucleoside-diphosphate kinase: BDI_1575.
Step 3: New starting compound: GDP <=> dGDP. dGDP + Thioredoxin disulfide + H2O <=> GDP + Thioredoxin (R02019, EC 1.17.4.1). Catalysed by ribonucleoside-diphosphate reductase alpha chain: BDI_0002.
Step 4: dGDP <=> dGTP. ATP + dGDP <=> ADP + dGTP (R01857, EC 2.7.4.6). Catalysed by nucleoside-diphosphate kinase: BDI_1575.
Step 5: New starting compound: CDP <=> dCDP. dCDP + Thioredoxin disulfide + H2O <=> Thioredoxin + CDP (R02024, EC 1.17.4.1). Catalysed by ribonucleoside-diphosphate reductase alpha chain: BDI_0002.
Step 6: dCDP <=> dCTP. ATP + dCDP <=> ADP + dCTP (R02326, EC 2.7.4.6). Catalysed by nucleoside-diphosphate kinase: BDI_1575.
Step 7: New starting compound: UDP <=> dUDP. dUDP + Thioredoxin disulfide + H2O <=> Thioredoxin + UDP (R02018, EC 1.17.4.1). Catalysed by ribonucleoside-diphosphate reductase alpha chain: BDI_0002.
Step 8: dUDP <=> dUTP. ATP + dUDP <=> ADP + dUTP (R02331, EC 2.7.4.6). Catalysed by nucleoside-diphosphate kinase: BDI_1575.

C5 isoprenoid biosynthesis, non-mevalonate pathway (module M00096, partly present):
Step 1: D-Glyceraldehyde 3-phosphate + Pyruvate <=> 1-Deoxy-D-xylulose 5-phosphate. Pyruvate + D-Glyceraldehyde 3-phosphate <=> 1-Deoxy-D-xylulose 5-phosphate + CO2 (R05636, EC 2.2.1.7). Catalysed by 1-deoxy-D-xylulose-5-phosphate synthase: BDI_2664.
Step 2: 1-Deoxy-D-xylulose 5-phosphate <=> 2-C-Methyl-D-erythritol 4-phosphate. 2-C-Methyl-D-erythritol 4-phosphate + NADP+ <=> 1-Deoxy-D-xylulose 5-phosphate + NADPH + H+ (R05688, EC 1.1.1.267). Catalysed by 1-deoxy-D-xylulose-5-phosphate reductoisomerase: BDI_0480.
Step 3: 2-C-Methyl-D-erythritol 4-phosphate <=> 4-(Cytidine 5'-diphospho)-2-C-methyl-D-erythritol. 2-C-Methyl-D-erythritol 4-phosphate + CTP <=> 4-(Cytidine 5'-diphospho)-2-C-methyl-D-erythritol + Diphosphate (R05633, EC 2.7.7.60). Catalysed by 2-C-methyl-D-erythritol 4-phosphate cytidylyltransferase: BDI_2700, BDI_3625.
Step 4: 4-(Cytidine 5'-diphospho)-2-C-methyl-D-erythritol <=> 2-Phospho-4-(cytidine 5'-diphospho)-2-C-methyl-D-erythritol. 4-(Cytidine 5'-diphospho)-2-C-methyl-D-erythritol + ATP <=> 2-Phospho-4-(cytidine 5'-diphospho)-2-C-methyl-D-erythritol + ADP (R05634, EC 2.7.1.148). Catalysed by 4-diphosphocytidyl-2-C-methyl-D-erythritol kinase: BDI_0715.
Step 5: 2-Phospho-4-(cytidine 5'-diphospho)-2-C-methyl-D-erythritol <=> 2-C-Methyl-D-erythritol 2,4-cyclodiphosphate. 2-Phospho-4-(cytidine 5'-diphospho)-2-C-methyl-D-erythritol <=> 2-C-Methyl-D-erythritol 2,4-cyclodiphosphate + CMP (R05637, EC 4.6.1.12). Catalysed by 2-C-methyl-D-erythritol 2,4-cyclodiphosphate synthase: BDI_2574.
Step 6: 2-C-Methyl-D-erythritol 2,4-cyclodiphosphate <=> 1-Hydroxy-2-methyl-2-butenyl 4-diphosphate. 2-C-Methyl-D-erythritol 2,4-cyclodiphosphate + 2 Reduced ferredoxin <=> 1-Hydroxy-2-methyl-2-butenyl 4-diphosphate + H2O + 2 Oxidized ferredoxin (R08689, EC 1.17.7.1). Catalysed by (E)-4-hydroxy-3-methylbut-2-enyl-diphosphate synthase: BDI_3173. Alternatively: 1-Hydroxy-2-methyl-2-butenyl 4-diphosphate + H2O + Oxidized flavodoxin <=> 2-C-Methyl-D-erythritol 2,4-cyclodiphosphate + Reduced flavodoxin (R10859, EC 1.17.7.3). Catalysed by (E)-4-hydroxy-3-methylbut-2-enyl-diphosphate synthase: BDI_3173.
Step 7: 1-Hydroxy-2-methyl-2-butenyl 4-diphosphate <=> Isopentenyl diphosphate. 1-Hydroxy-2-methyl-2-butenyl 4-diphosphate + 2 Reduced ferredoxin + 2 H+ <=> Isopentenyl diphosphate + 2 Oxidized ferredoxin + H2O (R05884, EC 1.17.7.4). Catalysed by 4-hydroxy-3-methylbut-2-en-1-yl diphosphate reductase: BDI_3740.
Step 8: Isopentenyl diphosphate <=> Dimethylallyl diphosphate. Reaction R01123. No gene is listed for this step.

Pimeloyl-ACP biosynthesis, BioC-BioH pathway, malonyl-ACP => pimeloyl-ACP (module M00572, partly present):
Step 1: Malonyl-[acyl-carrier protein] <=> Malonyl-[acp] methyl ester. S-Adenosyl-L-methionine + Malonyl-[acyl-carrier protein] <=> S-Adenosyl-L-homocysteine + Malonyl-[acp] methyl ester (R09543, EC 2.1.1.197). Catalysed by malonyl-CoA O-methyltransferase: BDI_1917.
Step 2: Malonyl-[acp] methyl ester <=> 3-Ketoglutaryl-[acp] methyl ester. Malonyl-[acp] methyl ester + Malonyl-[acyl-carrier protein] <=> 3-Ketoglutaryl-[acp] methyl ester + CO2 + Acyl-carrier protein (R10115, EC 2.3.1.179). Catalysed by 3-oxoacyl-[acyl-carrier-protein] synthase II: BDI_2827.
Step 3: 3-Ketoglutaryl-[acp] methyl ester <=> 3-Hydroxyglutaryl-[acp] methyl ester. 3-Ketoglutaryl-[acp] methyl ester + NADPH + H+ <=> 3-Hydroxyglutaryl-[acp] methyl ester + NADP+ (R10116, EC 1.1.1.100). Catalysed by 3-oxoacyl-[acyl-carrier protein] reductase: BDI_0189, BDI_0570, BDI_1496.
Step 4: 3-Hydroxyglutaryl-[acp] methyl ester <=> Enoylglutaryl-[acp] methyl ester. Reaction R10117. No gene is listed for this step.
Step 5: Enoylglutaryl-[acp] methyl ester <=> Glutaryl-[acp] methyl ester. Enoylglutaryl-[acp] methyl ester + NADPH + H+ <=> Glutaryl-[acp] methyl ester + NADP+ (R10118, EC 1.3.1.10). Catalysed by enoyl-[acyl-carrier protein] reductase I: BDI_3383.
Step 6: Glutaryl-[acp] methyl ester <=> 3-Ketopimeloyl-[acp] methyl ester. Glutaryl-[acp] methyl ester + Malonyl-[acyl-carrier protein] <=> 3-Ketopimeloyl-[acp] methyl ester + CO2 + Acyl-carrier protein (R10119, EC 2.3.1.179). Catalysed by 3-oxoacyl-[acyl-carrier-protein] synthase II: BDI_2827.
Step 7: 3-Ketopimeloyl-[acp] methyl ester <=> 3-Hydroxypimeloyl-[acp] methyl ester. 3-Ketopimeloyl-[acp] methyl ester + NADPH + H+ <=> 3-Hydroxypimeloyl-[acp] methyl ester + NADP+ (R10120, EC 1.1.1.100). Catalysed by 3-oxoacyl-[acyl-carrier protein] reductase: BDI_0189, BDI_0570, BDI_1496.
Step 8: 3-Hydroxypimeloyl-[acp] methyl ester <=> Enoylpimeloyl-[acp] methyl ester. Reaction R10121. No gene is listed for this step.
Step 9: Enoylpimeloyl-[acp] methyl ester <=> Pimeloyl-[acyl-carrier protein] methyl ester. Enoylpimeloyl-[acp] methyl ester + NADPH + H+ <=> Pimeloyl-[acyl-carrier protein] methyl ester + NADP+ (R10122, EC 1.3.1.10). Catalysed by enoyl-[acyl-carrier protein] reductase I: BDI_3383.
Step 10: Pimeloyl-[acyl-carrier protein] methyl ester <=> Pimeloyl-[acyl-carrier protein]. Pimeloyl-[acyl-carrier protein] methyl ester + H2O <=> Pimeloyl-[acyl-carrier protein] + Methanol (R09725, EC 3.1.1.85). Catalysed by pimeloyl-[acyl-carrier protein] methyl ester esterase: BDI_1916.

Menaquinone biosynthesis, chorismate (+ polyprenyl-PP) => menaquinol (module M00116, partly present):
Step 1: Chorismate <=> Isochorismate (R01717, EC 5.4.4.2). Catalysed by isochorismate synthase: BDI_1135.
Step 2: Isochorismate <=> 2-Succinyl-5-enolpyruvyl-6-hydroxy-3-cyclohexene-1-carboxylate. Isochorismate + 2-Oxoglutarate <=> 2-Succinyl-5-enolpyruvyl-6-hydroxy-3-cyclohexene-1-carboxylate + CO2 (R08165, EC 2.2.1.9). Catalysed by 2-succinyl-5-enolpyruvyl-6-hydroxy-3-cyclohexene-1-carboxylate synthase: BDI_1136.
Step 3: 2-Succinyl-5-enolpyruvyl-6-hydroxy-3-cyclohexene-1-carboxylate <=> (1R,6R)-6-Hydroxy-2-succinylcyclohexa-2,4-diene-1-carboxylate. Reaction R08166. No gene is listed for this step.
Step 4: (1R,6R)-6-Hydroxy-2-succinylcyclohexa-2,4-diene-1-carboxylate <=> 2-Succinylbenzoate. 2-Succinylbenzoate + H2O <=> (1R,6R)-6-Hydroxy-2-succinylcyclohexa-2,4-diene-1-carboxylate (R04031, EC 4.2.1.113). Catalysed by o-succinylbenzoate synthase: BDI_1138.
Step 5: 2-Succinylbenzoate <=> 2-Succinylbenzoyl-CoA. ATP + 2-Succinylbenzoate + CoA <=> AMP + Diphosphate + 2-Succinylbenzoyl-CoA (R04030, EC 6.2.1.26). Catalysed by o-succinylbenzoate---CoA ligase: BDI_1139.
Step 6: 2-Succinylbenzoyl-CoA <=> 1,4-Dihydroxy-2-naphthoyl-CoA. 2-Succinylbenzoyl-CoA <=> 1,4-Dihydroxy-2-naphthoyl-CoA + H2O (R07263, EC 4.1.3.36). Catalysed by naphthoate synthase: BDI_1137.
Step 7: 1,4-Dihydroxy-2-naphthoyl-CoA <=> 1,4-Dihydroxy-2-naphthoate. Reaction R07262. No gene is listed for this step.
Step 8: 1,4-Dihydroxy-2-naphthoate + all-trans-Polyprenyl diphosphate <=> Demethylmenaquinol. all-trans-Polyprenyl diphosphate + 1,4-Dihydroxy-2-naphthoate <=> Demethylmenaquinol + Diphosphate + CO2 (R10757, EC 2.5.1.74). Catalysed by 1,4-dihydroxy-2-naphthoate polyprenyltransferase: BDI_1553.
Step 9: Demethylmenaquinol <=> Menaquinol. Demethylmenaquinol + S-Adenosyl-L-methionine <=> Menaquinol + S-Adenosyl-L-homocysteine (R09736, EC 2.1.1.163). Catalysed by demethylmenaquinone methyltransferase / 2-methoxy-6-polyprenyl-1,4-benzoquinol methylase: BDI_1988.

Methionine biosynthesis, aspartate => homoserine => methionine (module M00017, partly present):
Step 1: L-Aspartate <=> 4-Phospho-L-aspartate. Reaction R00480 (BDI_2021, BDI_3936, BDI_0261), as in step 1 of module M00527.
Step 2: 4-Phospho-L-aspartate <=> L-Aspartate 4-semialdehyde. Reaction R02291 (BDI_3269), as in step 2 of module M00527.
Step 3: L-Aspartate 4-semialdehyde <=> L-Homoserine. L-Homoserine + NAD+ <=> L-Aspartate 4-semialdehyde + NADH + H+ (R01773, EC 1.1.1.3). Catalysed by bifunctional aspartokinase / homoserine dehydrogenase 1: BDI_0261. Alternatively: L-Homoserine + NADP+ <=> L-Aspartate 4-semialdehyde + NADPH + H+ (R01775, EC 1.1.1.3). Catalysed by bifunctional aspartokinase / homoserine dehydrogenase 1: BDI_0261.
Step 4: L-Homoserine <=> O-Succinyl-L-homoserine. Succinyl-CoA + L-Homoserine <=> CoA + O-Succinyl-L-homoserine (R01777, EC 2.3.1.46). Catalysed by homoserine O-succinyltransferase/O-acetyltransferase: BDI_1490.
Step 5: O-Succinyl-L-homoserine <=> L-Cystathionine. Reaction R03260. No gene is listed for this step.
Step 6: From the product of step 3: L-Homoserine <=> O-Phospho-L-homoserine. Reaction R01771. No gene is listed for this step.
Step 7: O-Phospho-L-homoserine <=> L-Cystathionine. Reaction R13363. No gene is listed for this step.
Step 8: L-Cystathionine <=> L-Homocysteine. L-Cystathionine + H2O <=> L-Homocysteine + Ammonia + Pyruvate (R01286, EC 4.4.1.13). Catalysed by cysteine-S-conjugate beta-lyase: BDI_0982, BDI_2080.
Step 9: L-Homocysteine <=> L-Methionine. 5-Methyltetrahydrofolate + L-Homocysteine <=> Tetrahydrofolate + L-Methionine (R00946, EC 2.1.1.13). Catalysed by 5-methyltetrahydrofolate--homocysteine methyltransferase: BDI_0415.

Arginine biosynthesis, glutamate => acetylcitrulline => arginine (module M00845, partly present):
Step 1: L-Glutamate <=> N-Acetyl-L-glutamate. Reaction R00259. No gene is listed for this step.
Step 2: N-Acetyl-L-glutamate <=> N-Acetyl-L-glutamate 5-phosphate. ATP + N-Acetyl-L-glutamate <=> ADP + N-Acetyl-L-glutamate 5-phosphate (R02649, EC 2.7.2.8). Catalysed by acetylglutamate kinase: BDI_0488.
Step 3: N-Acetyl-L-glutamate 5-phosphate <=> N-Acetyl-L-glutamate 5-semialdehyde. N-Acetyl-L-glutamate 5-semialdehyde + Orthophosphate + NADP+ <=> N-Acetyl-L-glutamate 5-phosphate + NADPH + H+ (R03443, EC 1.2.1.38). Catalysed by N-acetyl-gamma-glutamyl-phosphate reductase: BDI_0068.
Step 4: N-Acetyl-L-glutamate 5-semialdehyde <=> N-Acetylornithine. N-Acetylornithine + 2-Oxoglutarate <=> N-Acetyl-L-glutamate 5-semialdehyde + L-Glutamate (R02283, EC 2.6.1.11). Catalysed by acetylornithine/N-succinyldiaminopimelate aminotransferase: BDI_0067.
Step 5: N-Acetylornithine + Carbamoyl phosphate <=> N-Acetyl-L-citrulline. Reaction R07245. No gene is listed for this step.
Step 6: N-Acetyl-L-citrulline <=> L-Citrulline. N-Acetyl-L-citrulline + H2O <=> Acetate + L-Citrulline (R09107, EC 3.5.1.16). Catalysed by acetylornithine deacetylase: BDI_3099.
Step 7: L-Citrulline + L-Aspartate <=> N-(L-Arginino)succinate. ATP + L-Citrulline + L-Aspartate <=> AMP + Diphosphate + N-(L-Arginino)succinate (R01954, EC 6.3.4.5). Catalysed by argininosuccinate synthase: BDI_0069.
Step 8: N-(L-Arginino)succinate <=> L-Arginine + Fumarate. N-(L-Arginino)succinate <=> Fumarate + L-Arginine (R01086, EC 4.3.2.1). Catalysed by argininosuccinate lyase: BDI_3689.

Shikimate pathway, phosphoenolpyruvate + erythrose-4P => chorismate (module M00022, partly present):
Step 1: Phosphoenolpyruvate + D-Erythrose 4-phosphate <=> 2-Dehydro-3-deoxy-D-arabino-heptonate 7-phosphate. Reaction R01826. No gene is listed for this step.
Step 2: 2-Dehydro-3-deoxy-D-arabino-heptonate 7-phosphate <=> 3-Dehydroquinate. 2-Dehydro-3-deoxy-D-arabino-heptonate 7-phosphate <=> 3-Dehydroquinate + Orthophosphate (R03083, EC 4.2.3.4). Catalysed by 3-dehydroquinate synthase: BDI_2542.
Step 3: 3-Dehydroquinate <=> 3-Dehydroshikimate. 3-Dehydroquinate <=> 3-Dehydroshikimate + H2O (R03084, EC 4.2.1.10). Catalysed by 3-dehydroquinate dehydratase II: BDI_3301.
Step 4: 3-Dehydroshikimate <=> Shikimate. Reaction R02413. No gene is listed for this step.
Step 5: Shikimate <=> Shikimate 3-phosphate. ATP + Shikimate <=> ADP + Shikimate 3-phosphate (R02412, EC 2.7.1.71). Catalysed by shikimate kinase: BDI_2809.
Step 6: Shikimate 3-phosphate <=> 5-O-(1-Carboxyvinyl)-3-phosphoshikimate. Phosphoenolpyruvate + Shikimate 3-phosphate <=> Orthophosphate + 5-O-(1-Carboxyvinyl)-3-phosphoshikimate (R03460, EC 2.5.1.19). Catalysed by 3-phosphoshikimate 1-carboxyvinyltransferase: BDI_3146.
Step 7: 5-O-(1-Carboxyvinyl)-3-phosphoshikimate <=> Chorismate. 5-O-(1-Carboxyvinyl)-3-phosphoshikimate <=> Chorismate + Orthophosphate (R01714, EC 4.2.3.5). Catalysed by chorismate synthase: BDI_2082.

Pyrimidine deoxyribonucleotide biosynthesis, UDP => dTTP (module M00938, partly present):
Step 1: UDP <=> dUDP. Reaction R02018 (BDI_0002), as in step 7 of module M00053.
Step 2: dUDP <=> dUTP. Reaction R02331 (BDI_1575), as in step 8 of module M00053.
Step 3: dUTP <=> dUMP. dUTP + H2O <=> dUMP + Diphosphate (R02100, EC 3.6.1.23). Catalysed by dUTP diphosphatase: BDI_3174.
Step 4: dUMP <=> dTMP. dUMP + 5,10-Methylenetetrahydrofolate <=> Dihydrofolate + dTMP (R02101, EC 2.1.1.45). Catalysed by thymidylate synthase: BDI_3749.
Step 5: dTMP <=> dTDP. Reaction R02094. No gene is listed for this step.
Step 6: dTDP <=> dTTP. ATP + dTDP <=> ADP + dTTP (R02093, EC 2.7.4.6). Catalysed by nucleoside-diphosphate kinase: BDI_1575.

Methylcitrate cycle (module M00982, partly present):
Step 1: Oxaloacetate + Propanoyl-CoA <=> 2-Methylcitrate. 2-Methylcitrate + CoA <=> Propanoyl-CoA + Oxaloacetate + H2O (R00931, EC 2.3.3.5). Catalysed by 2-methylcitrate synthase: BDI_1076.
Step 2: 2-Methylcitrate <=> 2-Methyl-trans-aconitate. Reaction R11263. No gene is listed for this step.
Step 3: 2-Methyl-trans-aconitate <=> (Z)-But-2-ene-1,2,3-tricarboxylate. Reaction R11264. No gene is listed for this step.
Step 4: (Z)-But-2-ene-1,2,3-tricarboxylate <=> (2S,3R)-3-Hydroxybutane-1,2,3-tricarboxylate. (2S,3R)-3-Hydroxybutane-1,2,3-tricarboxylate <=> (Z)-But-2-ene-1,2,3-tricarboxylate + H2O (R04425, EC 4.2.1.99). Catalysed by aconitate hydratase A / 2-methylisocitrate dehydratase: BDI_1074.
Step 5: (2S,3R)-3-Hydroxybutane-1,2,3-tricarboxylate <=> Succinate. Reaction R00409. No gene is listed for this step.
Step 6: Succinate <=> Fumarate. Reaction R02164 (BDI_3209, BDI_3208, BDI_3210), as in step 8 of module M00009.
Step 7: Fumarate <=> (S)-Malate. Reaction R01082 (BDI_2765, BDI_1650), as in step 9 of module M00009.
Step 8: (S)-Malate <=> Oxaloacetate. Reaction R00342 (BDI_0389, BDI_0711), as in step 10 of module M00009.

Glucuronate degradation, glucuronate => pyruvate + glyceraldehyde-3P (module M00061, partly present):
Step 1: D-Glucuronate <=> D-Fructuronate (R01482, EC 5.3.1.12). Catalysed by glucuronate isomerase: BDI_3184.
Step 2: D-Fructuronate <=> D-Mannonate. Reaction R02454. No gene is listed for this step.
Step 3: D-Mannonate <=> 2-Dehydro-3-deoxy-D-gluconate. D-Mannonate <=> 2-Dehydro-3-deoxy-D-gluconate + H2O (R05606, EC 4.2.1.8). Catalysed by mannonate dehydratase: BDI_0376.
Step 4: 2-Dehydro-3-deoxy-D-gluconate <=> 2-Dehydro-3-deoxy-6-phospho-D-gluconate. ATP + 2-Dehydro-3-deoxy-D-gluconate <=> ADP + 2-Dehydro-3-deoxy-6-phospho-D-gluconate (R01541, EC 2.7.1.45). Catalysed by 2-dehydro-3-deoxygluconokinase: BDI_3186.
Step 5: 2-Dehydro-3-deoxy-6-phospho-D-gluconate <=> Pyruvate + D-Glyceraldehyde 3-phosphate. 2-Dehydro-3-deoxy-6-phospho-D-gluconate <=> D-Glyceraldehyde 3-phosphate + Pyruvate (R05605, EC 4.1.2.14). Catalysed by 2-dehydro-3-deoxyphosphogluconate aldolase / (4S)-4-hydroxy-2-oxoglutarate aldolase: BDI_3185.

Pyridoxal phosphate biosynthesis, erythrose-4P => pyridoxal-P (module M00124, partly present):
Step 1: D-Erythrose 4-phosphate <=> 4-Phospho-D-erythronate. Reaction R01825. No gene is listed for this step.
Step 2: 4-Phospho-D-erythronate <=> 2-Oxo-3-hydroxy-4-phosphobutanoate. 4-Phospho-D-erythronate + NAD+ <=> 2-Oxo-3-hydroxy-4-phosphobutanoate + NADH + H+ (R04210, EC 1.1.1.290). Catalysed by erythronate-4-phosphate dehydrogenase: BDI_2825.
Step 3: 2-Oxo-3-hydroxy-4-phosphobutanoate <=> O-Phospho-4-hydroxy-L-threonine. O-Phospho-4-hydroxy-L-threonine + 2-Oxoglutarate <=> 2-Oxo-3-hydroxy-4-phosphobutanoate + L-Glutamate (R05085, EC 2.6.1.52). Catalysed by phosphoserine aminotransferase: BDI_0505.
Step 4: O-Phospho-4-hydroxy-L-threonine <=> 2-Amino-3-oxo-4-phosphonooxybutyrate. Reaction R05681. No gene is listed for this step.
Step 5: 2-Amino-3-oxo-4-phosphonooxybutyrate <=> 3-Amino-2-oxopropyl phosphate. Reaction R07406. No gene is listed for this step.
Step 6: 3-Amino-2-oxopropyl phosphate <=> Pyridoxine phosphate. 3-Amino-2-oxopropyl phosphate + 1-Deoxy-D-xylulose 5-phosphate <=> Pyridoxine phosphate + Orthophosphate + 2 H2O (R05838, EC 2.6.99.2). Catalysed by pyridoxine 5-phosphate synthase: BDI_1545.
Step 7: Pyridoxine phosphate <=> Pyridoxal phosphate. Pyridoxine phosphate + Oxygen <=> Hydrogen peroxide + Pyridoxal phosphate (R00278, EC 1.4.3.5). Catalysed by pyridoxamine 5'-phosphate oxidase: BDI_2095.

Fatty acid biosynthesis, initiation (module M00082, partly present):
Step 1: Acetyl-CoA <=> Malonyl-CoA. ATP + Acetyl-CoA + HCO3- <=> ADP + Orthophosphate + Malonyl-CoA (R00742, EC 6.4.1.2). Catalysed by acetyl-CoA carboxylase, biotin carboxylase subunit: BDI_0076.
Step 2: Malonyl-CoA <=> Malonyl-[acyl-carrier protein]. Malonyl-CoA + Acyl-carrier protein <=> CoA + Malonyl-[acyl-carrier protein] (R01626, EC 2.3.1.39). Catalysed by [acyl-carrier-protein] S-malonyltransferase: BDI_1760.
Step 3: From the substrate of step 1: Acetyl-CoA <=> Acetyl-[acyl-carrier protein]. Reaction R01624. No gene is listed for this step.
Step 4: Acetyl-[acyl-carrier protein] + Malonyl-[acyl-carrier protein] <=> Acetoacetyl-[acp]. Reaction R04355 (BDI_2827), as in step 1 of module M00083.
Alternative to steps 3-4: Acetyl-CoA + Malonyl-[acyl-carrier protein] <=> Acetoacetyl-[acp]. Acetyl-CoA + Malonyl-[acyl-carrier protein] <=> Acetoacetyl-[acp] + CoA + CO2 (R10707, EC 2.3.1.180). Catalysed by 3-oxoacyl-[acyl-carrier-protein] synthase III: BDI_0567, BDI_1497, BDI_2436, BDI_3631.

Adenine ribonucleotide degradation, AMP => Urate (module M00958, partly present):
Step 1: AMP <=> IMP. Reaction R00181. No gene is listed for this step.
Step 2: IMP <=> Inosine. IMP + H2O <=> Inosine + Orthophosphate (R01126, EC 3.1.3.5). Catalysed by 5'/3'-nucleotidase: BDI_2635; 5'-nucleotidase / UDP-sugar diphosphatase: BDI_1439.
Step 3: From the substrate of step 1: AMP <=> Adenosine. AMP + H2O <=> Adenosine + Orthophosphate (R00183, EC 3.1.3.5). Catalysed by 5'/3'-nucleotidase: BDI_2635; 5'-nucleotidase / UDP-sugar diphosphatase: BDI_1439.
Step 4: Adenosine <=> Inosine. Adenosine + H2O <=> Inosine + Ammonia (R01560, EC 3.5.4.4). Catalysed by purine-nucleoside/S-methyl-5'-thioadenosine phosphorylase / adenosine deaminase: BDI_1896.
Step 5: Inosine <=> Hypoxanthine. Inosine + Orthophosphate <=> Hypoxanthine + alpha-D-Ribose 1-phosphate (R01863, EC 2.4.2.1). Catalysed by purine-nucleoside phosphorylase: BDI_1085; purine-nucleoside/S-methyl-5'-thioadenosine phosphorylase / adenosine deaminase: BDI_1896.
Step 6: Hypoxanthine <=> Xanthine. Reaction R01768 or R01769. No gene is listed for this step.
Step 7: Xanthine <=> Urate. Reaction R02103 or R02107. No gene is listed for this step.

UDP-ManNAc3NAcA biosynthesis, UDP-GlcNAc => UDP-ManNAc3NAcA (module M01035, partly present):
Step 1: UDP-N-acetyl-alpha-D-glucosamine <=> UDP-N-acetyl-2-amino-2-deoxy-D-glucuronate. Reaction R00421 (BDI_0027, BDI_1308, BDI_2219), as in step 1 of module M01036.
Step 2: UDP-N-acetyl-2-amino-2-deoxy-D-glucuronate <=> UDP-2-acetamido-2-deoxy-alpha-D-ribo-hex-3-uluronate. UDP-N-acetyl-2-amino-2-deoxy-D-glucuronate + NAD+ <=> UDP-2-acetamido-2-deoxy-alpha-D-ribo-hex-3-uluronate + NADH + H+ (R10140, EC 1.1.1.335). Catalysed by UDP-N-acetyl-2-amino-2-deoxyglucuronate dehydrogenase: BDI_2789.
Step 3: UDP-2-acetamido-2-deoxy-alpha-D-ribo-hex-3-uluronate <=> UDP-2-acetamido-3-amino-2,3-dideoxy-alpha-D-glucuronate. UDP-2-acetamido-2-deoxy-alpha-D-ribo-hex-3-uluronate + L-Glutamate <=> UDP-2-acetamido-3-amino-2,3-dideoxy-alpha-D-glucuronate + 2-Oxoglutarate (R10141, EC 2.6.1.98). Catalysed by UDP-2-acetamido-2-deoxy-ribo-hexuluronate aminotransferase: BDI_2790.
Step 4: UDP-2-acetamido-3-amino-2,3-dideoxy-alpha-D-glucuronate <=> UDP-2,3-diacetamido-2,3-dideoxy-alpha-D-glucuronate. Acetyl-CoA + UDP-2-acetamido-3-amino-2,3-dideoxy-alpha-D-glucuronate <=> CoA + UDP-2,3-diacetamido-2,3-dideoxy-alpha-D-glucuronate (R10100, EC 2.3.1.201). Catalysed by UDP-2-acetamido-3-amino-2,3-dideoxy-glucuronate N-acetyltransferase: BDI_2184.
Step 5: UDP-2,3-diacetamido-2,3-dideoxy-alpha-D-glucuronate <=> UDP-2,3-diacetamido-2,3-dideoxy-alpha-D-mannuronate. Reaction R09600. No gene is listed for this step.

Phenylalanine biosynthesis, chorismate => phenylpyruvate => phenylalanine (module M00024, partly present):
Step 1: Chorismate <=> Prephenate (R01715, EC 5.4.99.5). Catalysed by chorismate mutase: BDI_1379.
Step 2: Prephenate <=> Phenylpyruvate. Prephenate <=> Phenylpyruvate + H2O + CO2 (R01373, EC 4.2.1.51). Catalysed by prephenate dehydratase: BDI_1377.
Step 3: Phenylpyruvate <=> L-Phenylalanine. L-Phenylalanine + 2-Oxoglutarate <=> Phenylpyruvate + L-Glutamate (R00694, EC 2.6.1.1, 2.6.1.9). Catalysed by aspartate aminotransferase: BDI_2026, BDI_3491; histidinol-phosphate aminotransferase: BDI_0968.
